Phospholipid Biosynthesis CL(14:0/15:0cycw5/17:0cycw7/14:0) (SMP0575848)

Organism: Escherichia coli (strain ATCC 8739 / DSM 1576 / Crooks)
Category: Metabolite Pathway / Metabolic

Description
Phospholipids are membrane components in E. coli. The major phospholipids of E. coli are phosphatidylethanolamine, phosphatidylglycerol, and cardiolipin. All phospholipids contain sn-glycerol-3-phosphate esterified with fatty acids at the sn-1 and sn-2 positions. The reaction starts from a glycerone phosphate (dihydroxyacetone phosphate) produced in glycolysis. The glycerone phosphate is transformed into an sn-glycerol 3-phosphate (glycerol 3 phosphate) by NADPH-driven glycerol-3-phosphate dehydrogenase. sn-Glycerol 3-phosphate is transformed to a 1-acyl-sn-glycerol 3-phosphate (lysophosphatidic acid). This can be achieved by an sn-glycerol-3-phosphate acyltransferase that interacts either with a long-chain acyl-CoA or with an acyl-[acp]. The 1-acyl-sn-glycerol 3-phosphate is transformed into a 1,2-diacyl-sn-glycerol 3-phosphate (phosphatidic acid) through a 1-acylglycerol-3-phosphate O-acyltransferase. This compound is then converted into a CPD-diacylglycerol through a CTP phosphatidate cytididyltransferase. CPD-diacylglycerol can be transformed either into an L-1-phosphatidylserine or an L-1-phosphatidylglycerol-phosphate through a phosphatidylserine synthase or a phosphatidylglycerophosphate synthase, respectively. The L-1-phosphatidylserine transforms into L-1-phosphatidylethanolamine through a phosphatidylserine decarboxylase. On the other hand, L-1-phosphatidylglycerol-phosphate gets transformed into an L-1-phosphatidyl-glycerol through a phosphatidylglycerophosphatase. These 2 products combine to produce a cardiolipin and an ethanolamine. The L-1 phosphatidyl-glycerol can also interact with cardiolipin synthase resulting in a glycerol and a cardiolipin.

References
PMID 8041620, PMID 9278503, PMID 16738553, PMID 10074094, PMID 6251087, PMID 6997313, PMID 1557036, PMID 2995358, PMID 2002065, PMID 9205837, PMID 3042771, PMID 7610040, PMID 3003065, PMID 8195097, PMID 9097040, PMID 2846511, PMID 8940025